A KEGG organism pathway
Organism: Streptomyces roseirectus (Prokaryotes > Bacteria > Actinomycetota > Streptomyces) (part 4 of 10)
Derived from the reference map by orthology, which does not show that the pathway is active here.

[Reaction sequence 57 (genes listed for only part of it)]
  Alternative to steps 2-3: Pyruvate <=> Oxaloacetate. ATP + Pyruvate + HCO3- <=> ADP + Orthophosphate + Oxaloacetate (R00344, EC 6.4.1.1). Catalysed by pyruvate carboxylase: IAG44_02200.
(4) Oxaloacetate <=> (S)-Malate. Reaction R00342 (IAG44_15285), as in step 10 of reaction sequence 2.
(5) (S)-Malate <=> Fumarate. Reaction R01082 (IAG44_14035, IAG44_14060), as in step 9 of reaction sequence 2.
(6) Fumarate <=> Succinate. Reaction R02164 (IAG44_13860, IAG44_15040, IAG44_35240, IAG44_13865, IAG44_15045, IAG44_35245, sdhC, IAG44_35235, IAG44_15035), as in step 8 of reaction sequence 2.
(7) Succinate <=> Succinyl-CoA. Reaction R00405 (sucD, sucC), as in step 7 of reaction sequence 2.
(8) Succinyl-CoA <=> 2-Oxoglutarate. Reaction R01197 (IAG44_16415, IAG44_16420), as in the alternative to steps 4-5 of reaction sequence 2.
(9) 2-Oxoglutarate <=> Isocitrate. Reaction R00267 (IAG44_34955), as in step 3 of reaction sequence 2.
(10) Isocitrate <=> cis-Aconitate. Reaction R01900 (acnA), as in step 2 of reaction sequence 2.
(11) cis-Aconitate <=> Citrate. Reaction R01325 (acnA), as in step 2 of reaction sequence 2.
(12) Citrate <=> (3S)-Citryl-CoA. Reaction R01322. No gene is listed for this step.
(13) (3S)-Citryl-CoA <=> Oxaloacetate + Acetyl-CoA. Reaction R00354. No gene is listed for this step.

[Reaction sequence 58 (genes listed for only part of it)]
(1) Uroporphyrinogen III <=> Precorrin 2. Reaction R03194 (cobA, IAG44_17005), as in step 6 of reaction sequence 17.
(2) Precorrin 2 <=> Sirohydrochlorin. Reaction R03947 (cobA), as in step 7 of reaction sequence 17.
(3) Sirohydrochlorin <=> Cobalt-sirohydrochlorin. Sirohydrochlorin + Cobalt ion <=> Cobalt-sirohydrochlorin + 2 H+ (R05807, EC 4.99.1.3). Catalysed by sirohydrochlorin cobaltochelatase: IAG44_31120.
(4) Cobalt-sirohydrochlorin <=> Cobalt-factor III. Cobalt-sirohydrochlorin + S-Adenosyl-L-methionine <=> Cobalt-factor III + S-Adenosyl-L-homocysteine (R05808, EC 2.1.1.151). Catalysed by precorrin-2/cobalt-factor-2 C20-methyltransferase: cobI (IAG44_31150).
(5) Cobalt-factor III <=> Cobalt-precorrin 4. S-Adenosyl-L-methionine + Cobalt-factor III + Reduced acceptor <=> S-Adenosyl-L-homocysteine + Cobalt-precorrin 4 + Acceptor (R11580, EC 2.1.1.272). Catalysed by cobalt-precorrin 5A hydrolase / cobalt-factor III methyltransferase / precorrin-3B C17-methyltransferase: cobJ (IAG44_31130).
(6) Cobalt-precorrin 4 <=> Cobalt-precorrin 5A. Cobalt-precorrin 4 + S-Adenosyl-L-methionine <=> Cobalt-precorrin 5A + S-Adenosyl-L-homocysteine (R05810, EC 2.1.1.271). Catalysed by precorrin-4/cobalt-precorrin-4 C11-methyltransferase: cobM (IAG44_31140).
(7) Cobalt-precorrin 5A <=> Cobalt-precorrin 5B. Cobalt-precorrin 5A + H2O <=> Cobalt-precorrin 5B + Acetaldehyde (R07772, EC 3.7.1.12). Catalysed by cobalt-precorrin 5A hydrolase / cobalt-factor III methyltransferase / precorrin-3B C17-methyltransferase: cobJ.
(8) Cobalt-precorrin 5B <=> Cobalt-precorrin 6. Reaction R07773. No gene is listed for this step.
(9) Cobalt-precorrin 6 <=> Cobalt-dihydro-precorrin 6. Cobalt-precorrin 6 + NADH + H+ <=> Cobalt-dihydro-precorrin 6 + NAD+ (R05812, EC 1.3.1.106). Catalysed by precorrin-6A/cobalt-precorrin-6A reductase: IAG44_05980.
(10) Cobalt-dihydro-precorrin 6 <=> Cobalt-precorrin 7. Cobalt-dihydro-precorrin 6 + S-Adenosyl-L-methionine <=> Cobalt-precorrin 7 + S-Adenosyl-L-homocysteine + CO2 (R07774, EC 2.1.1.196). Catalysed by precorrin-6B C5,15-methyltransferase / cobalt-precorrin-6B C5,C15-methyltransferase: cbiE (IAG44_31135), cbiE (IAG44_32785).
(11) Cobalt-precorrin 7 <=> Cobalt-precorrin 8. Cobalt-precorrin 7 + S-Adenosyl-L-methionine <=> Cobalt-precorrin 8 + S-Adenosyl-L-homocysteine (R07775, EC 2.1.1.289). Catalysed by precorrin-6B C5,15-methyltransferase / cobalt-precorrin-6B C5,C15-methyltransferase: cbiE.
(12) Cobalt-precorrin 8 <=> Cobyrinate (R05814, EC 5.4.99.60). Catalysed by precorrin-8X/cobalt-precorrin-8 methylmutase: IAG44_31125.
(13) Cobyrinate <=> Cob(II)yrinate a,c diamide. Cobyrinate + 2 L-Glutamine + 2 ATP + 2 H2O <=> Cob(II)yrinate a,c diamide + 2 L-Glutamate + 2 ADP + 2 Orthophosphate (R05815, EC 6.3.5.11). Catalysed by cobyrinic acid a,c-diamide synthase: IAG44_31155.

[Reaction sequence 59 (genes listed for only part of it)]
(1) Uroporphyrinogen III <=> Precorrin 2. Reaction R03194 (cobA, IAG44_17005), as in step 6 of reaction sequence 17.
(2) Precorrin 2 <=> Precorrin 3A. S-Adenosyl-L-methionine + Precorrin 2 <=> S-Adenosyl-L-homocysteine + Precorrin 3A + H+ (R03948, EC 2.1.1.130). Catalysed by precorrin-2/cobalt-factor-2 C20-methyltransferase: cobI.
(3) Precorrin 3A <=> Precorrin 3B. Reaction R05217. No gene is listed for this step.
(4) Precorrin 3B <=> Precorrin 4. S-Adenosyl-L-methionine + Precorrin 3B <=> S-Adenosyl-L-homocysteine + Precorrin 4 (R05180, EC 2.1.1.131). Catalysed by cobalt-precorrin 5A hydrolase / cobalt-factor III methyltransferase / precorrin-3B C17-methyltransferase: cobJ.
(5) Precorrin 4 <=> Precorrin 5. S-Adenosyl-L-methionine + Precorrin 4 <=> S-Adenosyl-L-homocysteine + Precorrin 5 (R05181, EC 2.1.1.133). Catalysed by precorrin-4/cobalt-precorrin-4 C11-methyltransferase: cobM.
(6) Precorrin 5 <=> Precorrin 6X. Precorrin 6X + Acetate + S-Adenosyl-L-homocysteine <=> Precorrin 5 + S-Adenosyl-L-methionine + H2O (R05219, EC 2.1.1.152). Catalysed by precorrin-6A synthase: cobF (IAG44_05965).
(7) Precorrin 6X <=> Precorrin 6Y. Precorrin 6Y + NADP+ <=> Precorrin 6X + NADPH + H+ (R05150, EC 1.3.1.54). Catalysed by precorrin-6A/cobalt-precorrin-6A reductase: IAG44_05980.
(8) Precorrin 6Y <=> Precorrin 8X. 2 S-Adenosyl-L-methionine + Precorrin 6Y <=> 2 S-Adenosyl-L-homocysteine + Precorrin 8X + CO2 (R05149, EC 2.1.1.132). Catalysed by precorrin-6B C5,15-methyltransferase / cobalt-precorrin-6B C5,C15-methyltransferase: cbiE.
(9) Precorrin 8X <=> Hydrogenobyrinate (R05177, EC 5.4.99.61). Catalysed by precorrin-8X/cobalt-precorrin-8 methylmutase: IAG44_31125.
(10) Hydrogenobyrinate <=> Hydrogenobyrinate a,c diamide. Hydrogenobyrinate + 2 L-Glutamine + 2 ATP + 2 H2O <=> Hydrogenobyrinate a,c diamide + 2 Orthophosphate + 2 L-Glutamate + 2 ADP (R05224, EC 6.3.5.9). Catalysed by cobyrinic acid a,c-diamide synthase: IAG44_31155.
(11) Hydrogenobyrinate a,c diamide <=> Cob(II)yrinate a,c diamide. Hydrogenobyrinate a,c diamide + Cobalt ion + ATP + H2O <=> Cob(II)yrinate a,c diamide + Orthophosphate + ADP + H+ (R05227, EC 6.6.1.2). Catalysed by cobaltochelatase CobN: cobN (IAG44_31170).

[Reaction sequence 60 (genes listed for only part of it)]
(1) L-Methionine <=> S-Adenosyl-L-methionine. Reaction R00177 (IAG44_17875, IAG44_33230), as in step 1 of reaction sequence 35.
(2) S-Adenosyl-L-methionine <=> S-Adenosylmethioninamine. S-Adenosyl-L-methionine + H+ <=> S-Adenosylmethioninamine + CO2 (R00178, EC 4.1.1.50). Catalysed by S-adenosylmethionine decarboxylase: speD (IAG44_00575), IAG44_26630.
(3) S-Adenosylmethioninamine <=> 5'-Methylthioadenosine. S-Adenosylmethioninamine + Putrescine <=> 5'-Methylthioadenosine + Spermidine (R01920, EC 2.5.1.16). Catalysed by spermidine synthase: IAG44_18545.
(4) 5'-Methylthioadenosine <=> 5-Methylthio-D-ribose. Reaction R01401. No gene is listed for this step.
(5) 5-Methylthio-D-ribose <=> S-Methyl-5-thio-D-ribose 1-phosphate. ATP + 5-Methylthio-D-ribose <=> ADP + S-Methyl-5-thio-D-ribose 1-phosphate (R04143, EC 2.7.1.100). Catalysed by 5-methylthioribose kinase: mtnK (IAG44_32195).
  Alternative to steps 4-5: 5'-Methylthioadenosine <=> S-Methyl-5-thio-D-ribose 1-phosphate. 5'-Methylthioadenosine + Orthophosphate <=> Adenine + S-Methyl-5-thio-D-ribose 1-phosphate (R01402, EC 2.4.2.28). Catalysed by 5'-methylthioadenosine phosphorylase: IAG44_23835; purine-nucleoside/S-methyl-5'-thioadenosine phosphorylase / adenosine deaminase: pgeF.
(6) S-Methyl-5-thio-D-ribose 1-phosphate <=> S-Methyl-5-thio-D-ribulose 1-phosphate (R04420, EC 5.3.1.23). Catalysed by methylthioribose-1-phosphate isomerase: mtnA (IAG44_25005), mtnA (IAG44_32160).
(7) S-Methyl-5-thio-D-ribulose 1-phosphate <=> 2,3-Diketo-5-methylthiopentyl-1-phosphate. S-Methyl-5-thio-D-ribulose 1-phosphate <=> 2,3-Diketo-5-methylthiopentyl-1-phosphate + H2O (R07392, EC 4.2.1.109). Catalysed by methylthioribulose-1-phosphate dehydratase: mtnB (IAG44_32165).
(8) 2,3-Diketo-5-methylthiopentyl-1-phosphate <=> 2-Hydroxy-3-keto-5-methylthiopentenyl-1-phosphate. Reaction R07393. No gene is listed for this step.
(9) 2-Hydroxy-3-keto-5-methylthiopentenyl-1-phosphate <=> 1,2-Dihydroxy-5-(methylthio)pent-1-en-3-one. Reaction R07394. No gene is listed for this step.
  Alternative to steps 8-9: 2,3-Diketo-5-methylthiopentyl-1-phosphate <=> 1,2-Dihydroxy-5-(methylthio)pent-1-en-3-one. 2,3-Diketo-5-methylthiopentyl-1-phosphate + H2O <=> 1,2-Dihydroxy-5-(methylthio)pent-1-en-3-one + Orthophosphate (R07395, EC 3.1.3.77). Catalysed by enolase-phosphatase E1: mtnC (IAG44_32170).
(10) 1,2-Dihydroxy-5-(methylthio)pent-1-en-3-one <=> 4-Methylthio-2-oxobutanoic acid. 1,2-Dihydroxy-5-(methylthio)pent-1-en-3-one + Oxygen <=> 4-Methylthio-2-oxobutanoic acid + Formate (R07364, EC 1.13.11.54). Catalysed by 1,2-dihydroxy-3-keto-5-methylthiopentene dioxygenase: IAG44_32175.
(11) 4-Methylthio-2-oxobutanoic acid => L-Methionine. Reaction R07396 or R12507. No gene is listed for this step.

[Reaction sequence 61 (genes listed for only part of it)]
(1) L-Aspartate <=> 4-Phospho-L-aspartate. Reaction R00480 (IAG44_18265, IAG44_38345), as in step 1 of reaction sequence 10.
(2) 4-Phospho-L-aspartate <=> L-Aspartate 4-semialdehyde. Reaction R02291 (IAG44_18260, IAG44_26910), as in step 2 of reaction sequence 10.
(3) L-Aspartate 4-semialdehyde <=> L-Homoserine. Reaction R01773 (IAG44_12510), as in step 3 of reaction sequence 21. Alternatively: Reaction R01775 (IAG44_12510), as in step 3 of reaction sequence 21.
(4) L-Homoserine <=> O-Succinyl-L-homoserine. Reaction R01777. No gene is listed for this step.
(5) O-Succinyl-L-homoserine <=> L-Cystathionine. O-Succinyl-L-homoserine + L-Cysteine <=> L-Cystathionine + Succinate (R03260, EC 2.5.1.48). Catalysed by cystathionine gamma-synthase: IAG44_14530.
(6) From the product of step 3: L-Homoserine <=> O-Phospho-L-homoserine. Reaction R01771 (IAG44_12500), as in step 4 of reaction sequence 21.
(7) O-Phospho-L-homoserine <=> L-Cystathionine. Reaction R13363. No gene is listed for this step.
(8) L-Cystathionine <=> L-Homocysteine. L-Cystathionine + H2O <=> L-Homocysteine + Ammonia + Pyruvate (R01286, EC 4.4.1.13). Catalysed by cysteine-S-conjugate beta-lyase: IAG44_00550, IAG44_00635.
(9) L-Homocysteine <=> L-Methionine. 5-Methyltetrahydrofolate + L-Homocysteine <=> Tetrahydrofolate + L-Methionine (R00946, EC 2.1.1.13). Catalysed by 5-methyltetrahydrofolate--homocysteine methyltransferase: metH (IAG44_32225). Alternatively: 5-Methyltetrahydropteroyltri-L-glutamate + L-Homocysteine <=> Tetrahydropteroyltri-L-glutamate + L-Methionine (R04405, EC 2.1.1.14). Catalysed by 5-methyltetrahydropteroyltriglutamate--homocysteine methyltransferase: metE (IAG44_35570).

[Reaction sequence 62 (genes listed for only part of it)]
(1) Catechol <=> 2-Hydroxymuconate semialdehyde. Reaction R00816. No gene is listed for this step.
(2) 2-Hydroxymuconate semialdehyde <=> 2-Hydroxymuconate. 2-Hydroxymuconate semialdehyde + NAD+ + H2O <=> 2-Hydroxymuconate + NADH + H+ (R02762, EC 1.2.1.85). Catalysed by aminomuconate-semialdehyde/2-hydroxymuconate-6-semialdehyde dehydrogenase: IAG44_01300, IAG44_38980.
(3) 2-Hydroxymuconate <=> gamma-Oxalocrotonate (R03966, EC 5.3.2.6). Catalysed by 4-oxalocrotonate tautomerase: IAG44_17890.
(4) gamma-Oxalocrotonate <=> 2-Hydroxy-2,4-pentadienoate. gamma-Oxalocrotonate <=> 2-Hydroxy-2,4-pentadienoate + CO2 (R02602, EC 4.1.1.77). Catalysed by 2-oxo-3-hexenedioate decarboxylase: IAG44_01280.
(5) 2-Hydroxy-2,4-pentadienoate <=> 4-Hydroxy-2-oxopentanoate. 2-Hydroxy-2,4-pentadienoate + H2O <=> 4-Hydroxy-2-oxopentanoate (R02601, EC 4.2.1.80). Catalysed by 2-keto-4-pentenoate hydratase: IAG44_01295, IAG44_02030.
(6) 4-Hydroxy-2-oxopentanoate <=> Pyruvate + Acetaldehyde. Acetaldehyde + Pyruvate <=> 4-Hydroxy-2-oxopentanoate (R00750, EC 4.1.3.39). Catalysed by 4-hydroxy 2-oxovalerate aldolase: dmpG (IAG44_01285), IAG44_01910, dmpG (IAG44_02040), IAG44_17905.
(7) Acetaldehyde <=> Acetyl-CoA. Acetaldehyde + CoA + NAD+ <=> Acetyl-CoA + NADH + H+ (R00228, EC 1.2.1.10). Catalysed by acetaldehyde dehydrogenase / alcohol dehydrogenase: adhE (IAG44_04870); acetaldehyde dehydrogenase: IAG44_01290, IAG44_02035.
(8) New starting compound: 4-Methylcatechol <=> 2-Hydroxy-5-methyl-cis,cis-muconic semialdehyde. Reaction R05295. No gene is listed for this step.
(9) 2-Hydroxy-5-methyl-cis,cis-muconic semialdehyde <=> 2-Hydroxy-5-methyl-cis,cis-muconate. 2-Hydroxy-5-methyl-cis,cis-muconic semialdehyde + NAD+ + H2O <=> 2-Hydroxy-5-methyl-cis,cis-muconate + NADH + H+ (R05353, EC 1.2.1.85). Catalysed by aminomuconate-semialdehyde/2-hydroxymuconate-6-semialdehyde dehydrogenase: IAG44_01300, IAG44_38980.
(10) 2-Hydroxy-5-methyl-cis,cis-muconate <=> 2-Oxo-5-methyl-cis-muconate (R05389, EC 5.3.2.6). Catalysed by 4-oxalocrotonate tautomerase: IAG44_17890.
(11) 2-Oxo-5-methyl-cis-muconate <=> 2-Hydroxy-cis-hex-2,4-dienoate. 2-Oxo-5-methyl-cis-muconate <=> 2-Hydroxy-cis-hex-2,4-dienoate + CO2 (R05374, EC 4.1.1.77). Catalysed by 2-oxo-3-hexenedioate decarboxylase: IAG44_01280.
(12) 2-Hydroxy-cis-hex-2,4-dienoate <=> 4-Hydroxy-2-oxohexanoic acid. Reaction R05864. No gene is listed for this step.
(13) 4-Hydroxy-2-oxohexanoic acid <=> Pyruvate + Propanal. Reaction R05298. No gene is listed for this step.
(14) Propanal <=> Propanoyl-CoA. Reaction R09097. No gene is listed for this step.

[Reaction sequence 63 (genes listed for only part of it)]
(1) L-Lysine <=> 5-Aminopentanamide. L-Lysine + Oxygen <=> 5-Aminopentanamide + CO2 + H2O (R00449, EC 1.13.12.2). Catalysed by lysine 2-monooxygenase: IAG44_33300.
(2) 5-Aminopentanamide <=> 5-Aminopentanoate. 5-Aminopentanamide + H2O <=> 5-Aminopentanoate + Ammonia (R02273, EC 3.5.1.30). Catalysed by 5-aminopentanamidase: IAG44_33295.
(3) 5-Aminopentanoate <=> 5-Oxopentanoate. 5-Aminopentanoate + 2-Oxoglutarate <=> 5-Oxopentanoate + L-Glutamate (R02274, EC 2.6.1.48). Catalysed by 4-aminobutyrate aminotransferase / (S)-3-amino-2-methylpropionate transaminase / 5-aminovalerate transaminase: IAG44_01790, gabT.
(4) 5-Oxopentanoate <=> Glutarate. 5-Oxopentanoate + NAD+ + H2O <=> Glutarate + NADH + H+ (R02401, EC 1.2.1.20). Catalysed by succinate-semialdehyde dehydrogenase / glutarate-semialdehyde dehydrogenase: IAG44_15510, IAG44_34410.
(5) Glutarate + 2-Oxoglutarate <=> (S)-2-Hydroxyglutarate + Succinate. Reaction R12216. No gene is listed for this step.
(6) (S)-2-Hydroxyglutarate <=> 2-Oxoglutarate. (S)-2-Hydroxyglutarate + Quinone <=> 2-Oxoglutarate + Hydroquinone (R12217, EC 1.1.5.13). Catalysed by (S)-2-hydroxyglutarate dehydrogenase: lhgO (IAG44_21900).
(7) From the product of step 4: Glutarate <=> Glutaryl-CoA. Reaction R13035. No gene is listed for this step.
(8) Glutaryl-CoA <=> Crotonoyl-CoA. Glutaryl-CoA + Electron-transferring flavoprotein <=> Crotonoyl-CoA + Reduced electron-transferring flavoprotein + CO2 (R02488, EC 1.3.8.6). Catalysed by glutaryl-CoA dehydrogenase: IAG44_31680.
(9) Crotonoyl-CoA <=> (S)-3-Hydroxybutanoyl-CoA. Reaction R03026 (IAG44_11860, IAG44_06315), as in step 26 of reaction sequence 1.
(10) (S)-3-Hydroxybutanoyl-CoA <=> Acetoacetyl-CoA. Reaction R01975 (IAG44_06315, IAG44_39480), as in step 27 of reaction sequence 1.
(11) Acetoacetyl-CoA <=> Acetyl-CoA. Reaction R00238 (IAG44_02835, IAG44_06320, IAG44_12185, IAG44_16715, IAG44_24610, IAG44_28490, IAG44_30100, IAG44_09090, IAG44_33970), as in step 28 of reaction sequence 1.

[Reaction sequence 64 (genes listed for only part of it)]
(1) GTP <=> 2,5-Diamino-6-(5-phospho-D-ribosylamino)pyrimidin-4(3H)-one. GTP + 4 H2O <=> Formate + 2,5-Diamino-6-(5-phospho-D-ribosylamino)pyrimidin-4(3H)-one + 2 Orthophosphate (R00425, EC 3.5.4.25). Catalysed by GTP cyclohydrolase II: IAG44_03720, ribA (IAG44_06815), IAG44_12620, IAG44_21855, IAG44_35450; 3,4-dihydroxy 2-butanone 4-phosphate synthase / GTP cyclohydrolase II: ribA (IAG44_06815), IAG44_33345.
(2) 2,5-Diamino-6-(5-phospho-D-ribosylamino)pyrimidin-4(3H)-one <=> 5-Amino-6-(5'-phosphoribosylamino)uracil. 2,5-Diamino-6-(5-phospho-D-ribosylamino)pyrimidin-4(3H)-one + H2O <=> 5-Amino-6-(5'-phosphoribosylamino)uracil + Ammonia (R03459, EC 3.5.4.26). Catalysed by diaminohydroxyphosphoribosylaminopyrimidine deaminase / 5-amino-6-(5-phosphoribosylamino)uracil reductase: ribD (IAG44_03745).
(3) 5-Amino-6-(5'-phosphoribosylamino)uracil <=> 5-Amino-6-(5'-phospho-D-ribitylamino)uracil. 5-Amino-6-(5'-phospho-D-ribitylamino)uracil + NADP+ <=> 5-Amino-6-(5'-phosphoribosylamino)uracil + NADPH + H+ (R03458, EC 1.1.1.193). Catalysed by diaminohydroxyphosphoribosylaminopyrimidine deaminase / 5-amino-6-(5-phosphoribosylamino)uracil reductase: ribD.
(4) 5-Amino-6-(5'-phospho-D-ribitylamino)uracil <=> 5-Amino-6-(1-D-ribitylamino)uracil. Reaction R07280. No gene is listed for this step.
(5) New starting compound: D-Ribulose 5-phosphate <=> L-3,4-Dihydroxybutan-2-one 4-phosphate. D-Ribulose 5-phosphate <=> L-3,4-Dihydroxybutan-2-one 4-phosphate + Formate (R07281, EC 4.1.99.12). Catalysed by 3,4-dihydroxy 2-butanone 4-phosphate synthase / GTP cyclohydrolase II: ribA, IAG44_33345.
(6) 5-Amino-6-(1-D-ribitylamino)uracil + L-3,4-Dihydroxybutan-2-one 4-phosphate <=> 6,7-Dimethyl-8-(D-ribityl)lumazine. 5-Amino-6-(1-D-ribitylamino)uracil + L-3,4-Dihydroxybutan-2-one 4-phosphate <=> 6,7-Dimethyl-8-(D-ribityl)lumazine + 2 H2O + Orthophosphate (R04457, EC 2.5.1.78). Catalysed by 6,7-dimethyl-8-ribityllumazine synthase: IAG44_33350.
(7) 6,7-Dimethyl-8-(D-ribityl)lumazine <=> Riboflavin. 2 6,7-Dimethyl-8-(D-ribityl)lumazine <=> Riboflavin + 5-Amino-6-(1-D-ribitylamino)uracil (R00066, EC 2.5.1.9). Catalysed by riboflavin synthase: IAG44_33335.
(8) Riboflavin <=> FMN. ATP + Riboflavin <=> ADP + FMN (R00549, EC 2.7.1.26). Catalysed by riboflavin kinase / FMN adenylyltransferase: IAG44_10590.
(9) FMN <=> FAD. ATP + FMN <=> Diphosphate + FAD (R00161, EC 2.7.7.2). Catalysed by riboflavin kinase / FMN adenylyltransferase: IAG44_10590.

[Reaction sequence 65 (genes listed for only part of it)]
(1) L-Leucine <=> 4-Methyl-2-oxopentanoate. L-Leucine + 2-Oxoglutarate <=> 4-Methyl-2-oxopentanoate + L-Glutamate (R01090, EC 2.6.1.42). Catalysed by branched-chain amino acid aminotransferase: IAG44_01900, IAG44_11420, IAG44_32860.
(2) 4-Methyl-2-oxopentanoate + Enzyme N6-(lipoyl)lysine => [Dihydrolipoyllysine-residue (2-methylpropanoyl)transferase] S-(3-methylbutanoyl)dihydrolipoyllysine. 4-Methyl-2-oxopentanoate + Thiamin diphosphate <=> 3-Methyl-1-hydroxybutyl-ThPP + CO2 (R07601, EC 1.2.4.4). Catalysed by 2-oxoisovalerate dehydrogenase E1 component subunit alpha: IAG44_03565, pdhA (IAG44_19730), pdhA (IAG44_19800); 2-oxoisovalerate dehydrogenase E1 component subunit beta: IAG44_19725, IAG44_19795. Then: 3-Methyl-1-hydroxybutyl-ThPP + Enzyme N6-(lipoyl)lysine <=> [Dihydrolipoyllysine-residue (2-methylpropanoyl)transferase] S-(3-methylbutanoyl)dihydrolipoyllysine + Thiamin diphosphate (R07602, EC 1.2.4.4). Catalysed by 2-oxoisovalerate dehydrogenase E1 component subunit alpha: IAG44_03565, pdhA; 2-oxoisovalerate dehydrogenase E1 component subunit beta: IAG44_19725, IAG44_19795.
(3) [Dihydrolipoyllysine-residue (2-methylpropanoyl)transferase] S-(3-methylbutanoyl)dihydrolipoyllysine <=> 3-Methylbutanoyl-CoA + Enzyme N6-(dihydrolipoyl)lysine. 3-Methylbutanoyl-CoA + Enzyme N6-(dihydrolipoyl)lysine <=> CoA + [Dihydrolipoyllysine-residue (2-methylpropanoyl)transferase] S-(3-methylbutanoyl)dihydrolipoyllysine (R04097, EC 2.3.1.168). Catalysed by 2-oxoisovalerate dehydrogenase E2 component (dihydrolipoyl transacylase): IAG44_19720, IAG44_19790.
(4) Enzyme N6-(dihydrolipoyl)lysine <=> Enzyme N6-(lipoyl)lysine. Reaction R07618 (lpdA), as in step 6 of reaction sequence 2.
(5) From the product of step 3: 3-Methylbutanoyl-CoA <=> 3-Methylcrotonyl-CoA. 3-Methylbutanoyl-CoA + FAD <=> 3-Methylcrotonyl-CoA + FADH2 (R04095, EC 1.3.8.7). Catalysed by acyl-CoA dehydrogenase: IAG44_09415, IAG44_31945.
(6) 3-Methylcrotonyl-CoA <=> 3-Methylglutaconyl-CoA. ATP + 3-Methylcrotonyl-CoA + HCO3- <=> ADP + Orthophosphate + 3-Methylglutaconyl-CoA (R04138, EC 6.4.1.4). Catalysed by 3-methylcrotonyl-CoA carboxylase alpha subunit: IAG44_26070; 3-methylcrotonyl-CoA carboxylase beta subunit: IAG44_26075.
(7) 3-Methylglutaconyl-CoA <=> (S)-3-Hydroxy-3-methylglutaryl-CoA. Reaction R02085. No gene is listed for this step.
(8) (S)-3-Hydroxy-3-methylglutaryl-CoA <=> Acetoacetate. (S)-3-Hydroxy-3-methylglutaryl-CoA <=> Acetyl-CoA + Acetoacetate (R01360, EC 4.1.3.4). Catalysed by hydroxymethylglutaryl-CoA lyase: IAG44_26065.

[Reaction sequence 66 (genes listed for only part of it)]
(1) Phenylacetic acid <=> Phenylacetyl-CoA. ATP + Phenylacetic acid + CoA <=> AMP + Diphosphate + Phenylacetyl-CoA (R02539, EC 6.2.1.30). Catalysed by phenylacetate-CoA ligase: paaF (IAG44_02870).
(2) Phenylacetyl-CoA <=> 2-(1,2-Epoxy-1,2-dihydrophenyl)acetyl-CoA. Phenylacetyl-CoA + Oxygen + NADPH + H+ <=> 2-(1,2-Epoxy-1,2-dihydrophenyl)acetyl-CoA + H2O + NADP+ (R09838, EC 1.14.13.149). Catalysed by ring-1,2-phenylacetyl-CoA epoxidase subunit PaaB: paaB (IAG44_19875); ring-1,2-phenylacetyl-CoA epoxidase subunit PaaC: paaC (IAG44_19880); ring-1,2-phenylacetyl-CoA epoxidase subunit PaaD: paaJ (IAG44_19885); ring-1,2-phenylacetyl-CoA epoxidase subunit PaaE: IAG44_19890.
(3) 2-(1,2-Epoxy-1,2-dihydrophenyl)acetyl-CoA <=> 2-Oxepin-2(3H)-ylideneacetyl-CoA (R09837, EC 5.3.3.18). Catalysed by 2-(1,2-epoxy-1,2-dihydrophenyl)acetyl-CoA isomerase: IAG44_13630, IAG44_23320.
(4) 2-Oxepin-2(3H)-ylideneacetyl-CoA <=> 3-Oxo-5,6-dehydrosuberyl-CoA semialdehyde. Reaction R09836. No gene is listed for this step.
(5) 3-Oxo-5,6-dehydrosuberyl-CoA semialdehyde <=> 3-Oxo-5,6-dehydrosuberyl-CoA. Reaction R09820. No gene is listed for this step.
(6) 3-Oxo-5,6-dehydrosuberyl-CoA <=> 5-Carboxy-2-pentenoyl-CoA. 3-Oxo-5,6-dehydrosuberyl-CoA + CoA <=> 5-Carboxy-2-pentenoyl-CoA + Acetyl-CoA (R09839, EC 2.3.1.223). Catalysed by 2-(1,2-epoxy-1,2-dihydrophenyl)acetyl-CoA isomerase: IAG44_13630, IAG44_23320.
(7) 5-Carboxy-2-pentenoyl-CoA <=> (3S)-3-Hydroxyadipyl-CoA. 5-Carboxy-2-pentenoyl-CoA + H2O <=> (3S)-3-Hydroxyadipyl-CoA (R06942, EC 4.2.1.17). Catalysed by enoyl-CoA hydratase: IAG44_11860; 3-hydroxyacyl-CoA dehydrogenase / enoyl-CoA hydratase / 3-hydroxybutyryl-CoA epimerase: IAG44_06315.
(8) (3S)-3-Hydroxyadipyl-CoA <=> 3-Oxoadipyl-CoA. (3S)-3-Hydroxyadipyl-CoA + NAD+ <=> 3-Oxoadipyl-CoA + NADH + H+ (R06941, EC 1.1.1.157, 1.1.1.35). Catalysed by 3-hydroxybutyryl-CoA dehydrogenase: IAG44_07395, IAG44_19845, IAG44_32565, IAG44_35485; 3-hydroxyacyl-CoA dehydrogenase / enoyl-CoA hydratase / 3-hydroxybutyryl-CoA epimerase: IAG44_06315.
(9) 3-Oxoadipyl-CoA <=> Succinyl-CoA. Succinyl-CoA + Acetyl-CoA <=> CoA + 3-Oxoadipyl-CoA (R00829, EC 2.3.1.16). Catalysed by acetyl-CoA acyltransferase: IAG44_09090, IAG44_33970.

[Reaction sequence 67 (genes listed for only part of it)]
(1) Phosphoenolpyruvate + D-Erythrose 4-phosphate <=> 2-Dehydro-3-deoxy-D-arabino-heptonate 7-phosphate. Phosphoenolpyruvate + D-Erythrose 4-phosphate + H2O <=> 2-Dehydro-3-deoxy-D-arabino-heptonate 7-phosphate + Orthophosphate (R01826, EC 2.5.1.54). Catalysed by 3-deoxy-7-phosphoheptulonate synthase: IAG44_13955, IAG44_29605, IAG44_38400, IAG44_38940.
(2) 2-Dehydro-3-deoxy-D-arabino-heptonate 7-phosphate <=> 3-Dehydroquinate. 2-Dehydro-3-deoxy-D-arabino-heptonate 7-phosphate <=> 3-Dehydroquinate + Orthophosphate (R03083, EC 4.2.3.4). Catalysed by 3-dehydroquinate synthase: IAG44_33140.
(3) 3-Dehydroquinate <=> 3-Dehydroshikimate. 3-Dehydroquinate <=> 3-Dehydroshikimate + H2O (R03084, EC 4.2.1.10). Catalysed by 3-dehydroquinate dehydratase II: aroQ (IAG44_30495).
(4) 3-Dehydroshikimate <=> Shikimate. Reaction R02413. No gene is listed for this step.
(5) Shikimate <=> Shikimate 3-phosphate. ATP + Shikimate <=> ADP + Shikimate 3-phosphate (R02412, EC 2.7.1.71). Catalysed by shikimate kinase: IAG44_13935, IAG44_33135.
(6) Shikimate 3-phosphate <=> 5-O-(1-Carboxyvinyl)-3-phosphoshikimate. Phosphoenolpyruvate + Shikimate 3-phosphate <=> Orthophosphate + 5-O-(1-Carboxyvinyl)-3-phosphoshikimate (R03460, EC 2.5.1.19). Catalysed by 3-phosphoshikimate 1-carboxyvinyltransferase: aroA (IAG44_13245), IAG44_26225.
(7) 5-O-(1-Carboxyvinyl)-3-phosphoshikimate <=> Chorismate. 5-O-(1-Carboxyvinyl)-3-phosphoshikimate <=> Chorismate + Orthophosphate (R01714, EC 4.2.3.5). Catalysed by chorismate synthase: aroC (IAG44_13930), aroC (IAG44_33130).

[Reaction sequence 68]
(1) Chorismate <=> Anthranilate. Chorismate + Ammonia <=> Anthranilate + Pyruvate + H2O (R00985, EC 4.1.3.27). Catalysed by anthranilate synthase component I: IAG44_29990. Alternatively: Chorismate + L-Glutamine <=> Anthranilate + Pyruvate + L-Glutamate (R00986, EC 4.1.3.27). Catalysed by anthranilate synthase component I: IAG44_29990.
(2) Anthranilate <=> N-(5-Phospho-D-ribosyl)anthranilate. N-(5-Phospho-D-ribosyl)anthranilate + Diphosphate <=> Anthranilate + 5-Phospho-alpha-D-ribose 1-diphosphate (R01073, EC 2.4.2.18). Catalysed by anthranilate phosphoribosyltransferase: trpD (IAG44_29465).
(3) N-(5-Phospho-D-ribosyl)anthranilate <=> 1-(2-Carboxyphenylamino)-1-deoxy-D-ribulose 5-phosphate (R03509, EC 5.3.1.24). Catalysed by phosphoribosyl isomerase A: priA.
(4) 1-(2-Carboxyphenylamino)-1-deoxy-D-ribulose 5-phosphate <=> Indoleglycerol phosphate. 1-(2-Carboxyphenylamino)-1-deoxy-D-ribulose 5-phosphate <=> Indoleglycerol phosphate + CO2 + H2O (R03508, EC 4.1.1.48). Catalysed by indole-3-glycerol phosphate synthase: trpC (IAG44_00300), trpC (IAG44_30010).
(5) Indoleglycerol phosphate <=> L-Tryptophan. L-Serine + Indoleglycerol phosphate <=> L-Tryptophan + D-Glyceraldehyde 3-phosphate + H2O (R02722, EC 4.2.1.20). Catalysed by tryptophan synthase alpha chain: trpA (IAG44_04925), IAG44_30020; tryptophan synthase beta chain: trpB (IAG44_30015).

[Reaction sequence 69]
(1) L-Glutamine <=> Carbamoyl phosphate. Reaction R00575 (carB, carA), as in step 2 of reaction sequence 26.
(2) Carbamoyl phosphate <=> N-Carbamoyl-L-aspartate. Carbamoyl phosphate + L-Aspartate <=> Orthophosphate + N-Carbamoyl-L-aspartate (R01397, EC 2.1.3.2). Catalysed by aspartate carbamoyltransferase catalytic subunit: IAG44_33175.
(3) N-Carbamoyl-L-aspartate <=> (S)-Dihydroorotate. (S)-Dihydroorotate + H2O <=> N-Carbamoyl-L-aspartate (R01993, EC 3.5.2.3). Catalysed by dihydroorotase: IAG44_33180.
(4) (S)-Dihydroorotate <=> Orotate. (S)-Dihydroorotate + Quinone <=> Orotate + Hydroquinone (R01868, EC 1.3.5.2). Catalysed by dihydroorotate dehydrogenase: IAG44_33200.
(5) Orotate + 5-Phospho-alpha-D-ribose 1-diphosphate <=> Orotidine 5'-phosphate. Orotidine 5'-phosphate + Diphosphate <=> Orotate + 5-Phospho-alpha-D-ribose 1-diphosphate (R01870, EC 2.4.2.10). Catalysed by orotate phosphoribosyltransferase: IAG44_18530, IAG44_24130.
(6) Orotidine 5'-phosphate <=> UMP. Orotidine 5'-phosphate <=> UMP + CO2 (R00965, EC 4.1.1.23). Catalysed by orotidine-5'-phosphate decarboxylase: pyrF (IAG44_33205).

[Reaction sequence 70]
(1) 5-Amino-6-(1-D-ribitylamino)uracil <=> 5-Amino-5-(4-hydroxybenzyl)-6-(D-ribitylimino)-5,6-dihydrouracil. 5-Amino-6-(1-D-ribitylamino)uracil + L-Tyrosine + S-Adenosyl-L-methionine <=> 5-Amino-5-(4-hydroxybenzyl)-6-(D-ribitylimino)-5,6-dihydrouracil + Iminoglycine + L-Methionine + 5'-Deoxyadenosine (R12161, EC 2.5.1.147). Catalysed by FO synthase: IAG44_23535.
(2) 5-Amino-5-(4-hydroxybenzyl)-6-(D-ribitylimino)-5,6-dihydrouracil <=> 7,8-Didemethyl-8-hydroxy-5-deazariboflavin. 5-Amino-5-(4-hydroxybenzyl)-6-(D-ribitylimino)-5,6-dihydrouracil + S-Adenosyl-L-methionine <=> 7,8-Didemethyl-8-hydroxy-5-deazariboflavin + Ammonia + L-Methionine + 5'-Deoxyadenosine (R12162, EC 4.3.1.32). Catalysed by FO synthase: IAG44_23535.
(3) New starting compound: (2S)-2-Phospholactate <=> (2S)-Lactyl-2-diphospho-5'-guanosine. (2S)-2-Phospholactate + GTP <=> (2S)-Lactyl-2-diphospho-5'-guanosine + Diphosphate (R09397, EC 2.7.7.68). Catalysed by 2-phospho-L-lactate/phosphoenolpyruvate guanylyltransferase: cofC (IAG44_11230).
(4) (2S)-Lactyl-2-diphospho-5'-guanosine + 7,8-Didemethyl-8-hydroxy-5-deazariboflavin <=> Coenzyme F420-0. 7,8-Didemethyl-8-hydroxy-5-deazariboflavin + (2S)-Lactyl-2-diphospho-5'-guanosine <=> Coenzyme F420-0 + GMP (R09398, EC 2.7.8.28). Catalysed by LPPG:FO 2-phospho-L-lactate transferase: IAG44_24885.
(5) Coenzyme F420-0 <=> Coenzyme F420-1. Coenzyme F420-0 + GTP + L-Glutamate <=> Coenzyme F420-1 + GDP + Orthophosphate (R09399, EC 6.3.2.31). Catalysed by dehydro coenzyme F420 reductase / coenzyme F420-0:L-glutamate ligase / coenzyme F420-1:gamma-L-glutamate ligase: IAG44_24880.
(6) Coenzyme F420-1 <=> Coenzyme F420. Coenzyme F420-1 + GTP + L-Glutamate <=> Coenzyme F420 + GDP + Orthophosphate (R09400, EC 6.3.2.34). Catalysed by dehydro coenzyme F420 reductase / coenzyme F420-0:L-glutamate ligase / coenzyme F420-1:gamma-L-glutamate ligase: IAG44_24880.

[Reaction sequence 71 (genes listed for only part of it)]
(1) trans-Cinnamate <=> cis-3-(3-Carboxyethenyl)-3,5-cyclohexadiene-1,2-diol. trans-Cinnamate + Oxygen + NADH + H+ <=> cis-3-(3-Carboxyethenyl)-3,5-cyclohexadiene-1,2-diol + NAD+ (R06783, EC 1.14.12.19). Catalysed by 3-phenylpropionate/trans-cinnamate dioxygenase ferredoxin reductase component: IAG44_27835, IAG44_29665, IAG44_38970; 3-phenylpropionate/trans-cinnamate dioxygenase ferredoxin component: IAG44_30675, IAG44_36440, IAG44_37850.
(2) cis-3-(3-Carboxyethenyl)-3,5-cyclohexadiene-1,2-diol <=> trans-2,3-Dihydroxycinnamate. Reaction R06785. No gene is listed for this step.
(3) From the substrate of step 1: trans-Cinnamate <=> trans-3-Hydroxycinnamate. Reaction R06781. No gene is listed for this step.

This pathway is Metabolic pathways - Streptomyces roseirectus.
KEGG pathway sroi01100
